AGORA 1.03 Bacillus megaterium DSM319, a genome-scale metabolic model of Bacillus megaterium DSM319: subsystems with one or two reactions

1. 4-oxalocrotonate tautomerase
   2-Hydroxymuconate <=> 4-Oxalocrotonate  (cytosol)
   Genes: g.2568.peg.4348
2. 4-carboxymuconolactone decarboxylase, EC 4.1.1.44
   2-Carboxy-2,5-dihydro-5-oxofuran-2-acetate + proton => 5-Oxo-4,5-dihydrofuran-2-acetate + carbon dioxide  (cytosol)
   Genes: g.2568.peg.2435
Subsystem: Benzoate degradation

1. 6-phospho-3-hexuloisomerase
   D-arabino-6-Phospho-hex-3-ulose <=> D-Fructose 6-phosphate  (cytosol)
   Genes: (g.2568.peg.5059 or g.2568.peg.2338) or g.2568.peg.281
Subsystem: Methane metabolism

1. 2 aminoethylphosphonate pyruvate transaminase
   (2-Aminoethyl)phosphonate + pyruvate => L-alanine + Phosphonoacetaldehyde  (cytosol)
   Genes: g.2568.peg.2314 or g.2568.peg.4645
Subsystem: Phosphonate and phosphinate metabolism

1. NG,NG-Dimethyl-L-arginine dimethylamidohydrolase
   NG,NG-Dimethyl-L-arginine + Water <=> L-citrulline + Dimethylamine  (cytosol)
   Genes: g.2568.peg.1183
2. Malonate decarboxylase
   Malonate + proton => acetate + carbon dioxide  (cytosol)
   Genes: g.2568.peg.4237 and g.2568.peg.4538 and unknown gene and g.2568.peg.4905 and g.2568.peg.4937 and g.2568.peg.4905 and unknown gene
Subsystem: Others

1. glutamyl-tRNA reductase, EC 1.2.1.70
   L-Glutamyl-tRNA(Glu) + proton + Nicotinamide adenine dinucleotide phosphate - reduced => L-Glutamate 1-semialdehyde + Nicotinamide adenine dinucleotide phosphate + tRNA (Glu)  (cytosol)
   Genes: g.2568.peg.4630
2. Glutamyl-tRNA synthetase, EC 6.1.1, 6.1.1.17, 6.1.1.24
   ATP + L-glutamate(1-) + tRNA (Glu) => AMP + L-Glutamyl-tRNA(Glu) + Diphosphate  (cytosol)
   Genes: g.2568.peg.5173
Subsystem: tRNA Charging

1. D-glycero-D-manno-heptose 1,7-bisphosphate phosphatase
   D-Glycero-D-manno-heptose 1,7-bisphosphate + Water => D-Glycero-D-manno-heptose 1-phosphate + hydrogenphosphate  (cytosol)
   Genes: g.2568.peg.2279
2. 3-deoxy-manno-octulosonate cytidylyltransferase, EC 2.7.7.38
   CTP + 3-Deoxy-D-manno-2-octulosonate => CMP-3-deoxy-D-manno-octulosonate + Diphosphate  (cytosol)
   Genes: g.2568.peg.3134
Subsystem: Lipopolysaccharide biosynthesis

1. isochorismatase, EC 3.3.2.1
   Water + Isochorismate => 2,3-Dihydro-2,3-dihydroxybenzoate + pyruvate  (cytosol)
   Genes: g.2568.peg.1590
2. Isochorismate pyruvate-lyase (salicylate-forming)
   Isochorismate => pyruvate + Salicylic acid, o-Hydroxybenzoic acid  (cytosol)
   Genes: g.2568.peg.1622
Subsystem: Biosynthesis of siderophore group nonribosomal peptides

1. Isopentenyl-Diphosphate D-Isomerase, EC 5.3.3.2
   Isopentenyl diphosphate <=> Dimethylallyl diphosphate  (cytosol)
   Genes: g.2568.peg.3851
2. Mevalonate Kinase (ATP) Cytosol
   ATP + (R)-mevalonate => (R)-5-phosphonatomevalonate(3-) + ADP + proton  (cytosol)
   Genes: g.2568.peg.374 or g.2568.peg.1543
Subsystem: Squalene and cholesterol synthesis

1. 3-Sulfoalanine Carboxy-Lyase, EC 4.1.1.15, 4.1.1.29
   L-cysteate(1-) + proton => carbon dioxide + Taurine  (cytosol)
   Genes: g.2568.peg.835
Subsystem: Taurine and hypotaurine metabolism

1. Spore photoproduct lyase (EC 4.1.99.-)
   2-Methylnaphthalene + Fumarate => Naphthyl-2-methyl-succinic acid  (cytosol)
   Genes: g.2568.peg.1622
2. Acetyl-CoA:acetoacetyl-CoA transferase, alpha subunit (EC 2.8.3.8)
   Naphthyl-2-methyl-succinic acid + Succinyl-CoA <=> Naphthyl-2-methyl-succinyl-CoA + Succinate  (cytosol)
   Genes: g.2568.peg.3062 and (g.2568.peg.3786 or g.2568.peg.2973)
Subsystem: Naphthalene degradation

1. phosphonoacetaldehyde hydrolase
   Water + Phosphonoacetaldehyde => acetaldehyde + hydrogenphosphate  (cytosol)
   Genes: g.2568.peg.2209
Subsystem: Aminophosphonate metabolism

1. Retinol Dehydrogenase (All-Trans), EC 1.1.1.1, 1.1.1.105
   Nicotinamide adenine dinucleotide + All-trans-Retinol <=> proton + Nicotinamide adenine dinucleotide - reduced + All-trans-Retinal  (cytosol)
   Genes: g.2568.peg.2682 or g.2568.peg.2985 or g.2568.peg.3245 or g.2568.peg.2910 or g.2568.peg.1667 or g.2568.peg.1514 or g.2568.peg.214
Subsystem: Vitamin A metabolism

1. RE1944, EC 2.7.7.63, 6.3.1.20
   ATP + Lipoate <=> lipoyl-AMP(1-) + Diphosphate  (cytosol)
   Genes: g.2568.peg.4653
Subsystem: Lipoate metabolism

1. Sedoheptulose 1,7-bisphosphate 1-phosphohydrolase
   Water + Sedoheptulose 1,7-bisphosphate => hydrogenphosphate + Sedoheptulose 7-phosphate  (cytosol)
   Genes: g.2568.peg.719 or g.2568.peg.4487
Subsystem: Carbon fixation in photosynthetic organisms

1. Se-Adenosylselenohomocysteine Hydrolase, EC 3.3.1.1
   Water + Se-Adenosylselenohomocysteine => Adenosine + Selenohomocysteine  (cytosol)
   Genes: g.2568.peg.1590
2. Selanocystathionine Beta-Synthase, EC 4.2.1.22
   Selenohomocysteine + L-serine => Water + Selenocystathionine  (cytosol)
   Genes: g.2568.peg.3425
Subsystem: Selenoamino acid metabolism

1. Steryl-Sulfatase, EC 3.1.6.2
   3beta-hydroxyandrost-5-en-17-one 3-sulfate(1-) + Water => 3beta-hydroxyandrost-5-en-17-one + proton + sulfate  (cytosol)
   Genes: g.2568.peg.1868
Subsystem: Steroid metabolism

1. Alcohol Dehydrogenase Bile Acid Biosynthesis
   Nicotinamide adenine dinucleotide + 5beta-cholestane-3alpha,7alpha,26-triol <=> proton + Nicotinamide adenine dinucleotide - reduced + 3alpha,7alpha-dihydroxy-5beta-cholestan-26-al  (cytosol)
   Genes: g.2568.peg.2682 or g.2568.peg.2985 or g.2568.peg.1667 or g.2568.peg.2910 or g.2568.peg.1514 or g.2568.peg.214 or g.2568.peg.3245
Subsystem: Bile acid synthesis